Phosphatidylcholine biosynthesis PC(16:1(11Z)/18:1(9Z)) (PW002903)

Organism: Saccharomyces cerevisiae S288C
Source: YMDB

Proteins:
Phosphatidylethanolamine N-methyltransferase (PEM1, YGR157W, P05374); Methylene-fatty-acyl-phospholipid synthase (OPI3, YJR073C, P05375)

Metabolites:
S-Adenosylhomocysteine; S-Adenosylmethionine; S-Adenosyl-L-methionine; hydron; PA(16:0/16:1(9Z)); PC(16:1(11Z)/18:1(9Z)); PE-NMe2(16:1(11Z)/18:1(9Z)); PE-NMe(16:1(11Z)/18:1(9Z)); PE(16:1(11Z)/18:1(9Z))

Reactions of these enzymes among the pathway's metabolites:
1. PE(16:1(11Z)/18:1(9Z)) + S-Adenosyl-L-methionine => PE-NMe(16:1(11Z)/18:1(9Z)) + hydron + S-Adenosylhomocysteine; enzyme: Phosphatidylethanolamine N-methyltransferase (PEM1)
2. PE-NMe(16:1(11Z)/18:1(9Z)) + S-Adenosyl-L-methionine => PE-NMe2(16:1(11Z)/18:1(9Z)) + S-Adenosylhomocysteine + hydron; enzyme: Methylene-fatty-acyl-phospholipid synthase (OPI3)
3. PE-NMe2(16:1(11Z)/18:1(9Z)) + S-Adenosylmethionine => S-Adenosylhomocysteine + Hydrogen Ion + PC(16:1(11Z)/18:1(9Z)); enzyme: Methylene-fatty-acyl-phospholipid synthase (OPI3)
4. PE-NMe(16:1(11Z)/18:1(9Z)) + S-Adenosylmethionine => PE-NMe2(16:1(11Z)/18:1(9Z)) + S-Adenosylhomocysteine + Hydrogen Ion; enzyme: Methylene-fatty-acyl-phospholipid synthase (OPI3)
5. PE(16:1(11Z)/18:1(9Z)) + S-Adenosylmethionine => PE-NMe(16:1(11Z)/18:1(9Z)) + Hydrogen Ion + S-Adenosylhomocysteine; enzyme: Phosphatidylethanolamine N-methyltransferase (PEM1)